Thiamine metabolism in Parageobacillus thermoglucosidasius
Subsystem of Parageobacillus thermoglucosidasius NCIMB 11955 genome-scale model (biosustain/p-thermo), a genome-scale metabolic model of Parageobacillus thermoglucosidasius. It holds 13 reactions and 12 genes.
The model file names no subsystems; reactions are grouped by the subsystem or pathway that their identifiers have in BiGG, VMH, KEGG or MetaCyc, so a group may be only a fragment of its pathway.

reaction | equation | compartment | EC | gene rule | PMID
THMPT: ATP:thiamine diphosphotransferase | ATP + Thiamin -> AMP + Thiamine diphosphate | cytosol | 2.7.6.2 | RTMO04039 | -
TMDPPK: ATP:thiamine-diphosphate phosphotransferase | ATP + 3 H+ + Thiamine diphosphate -> ADP + Thiamin triphosphate | cytosol | 2.7.4.15 | RTMO04039 | -
THY: Thiamin hydrolase | H2O + Thiamin -> 4-Amino-5-hydroxymethyl-2-methylpyrimidine + 5-(2-Hydroxyethyl)-4-methylthiazole + H+ | cytosol | 3.5.99.2 | RTMO12345 | -
AHMMPPT: ATP:4-amino-5-hydroxymethyl-2-methylpyrimidine 5-phosphotransferase | 4-Amino-5-hydroxymethyl-2-methylpyrimidine + ATP -> 4-Amino-2-methyl-5-phosphomethylpyrimidine + ADP + H+ | cytosol | 2.7.1.49 | RTMO02818 or RTMO01875 | -
AMPMPT: ATP:4-amino-2-methyl-5-phosphomethylpyrimidine phosphotransferase | 4-Amino-2-methyl-5-phosphomethylpyrimidine + ATP + H+ -> 2-Methyl-4-amino-5-hydroxymethylpyrimidine + ADP | cytosol | 2.7.4.7 | RTMO02818 or RTMO01875 | -
MAHMPDC: 2-methyl-4-amino-5-hydroxymethylpyrimidine-diphosphate:2-(2-carboxy-4-methylthiazol-5-yl)ethyl phosphate 2-methyl-4-aminopyrimidine-5-methenyltransferase | 2-Methyl-4-amino-5-hydroxymethylpyrimidine + 2-(2-Carboxy-4-methylthiazol-5-yl)ethyl phosphate -> CO2 + H+ + Pyrophosphate + Thiamin monophosphate | cytosol | 2.5.1.3 | G_RTMO05985 | -
GLYHOR: glycine:oxygen oxidoreductase | Glycine + Oxygen -> Iminoglycine + H2O2 | cytosol | 1.4.3.19 | RTMO03651 | -
DXYL5PTST: 1-deoxy-D-xylulose 5-phosphate:thiol sulfurtransferase | Iminoglycine + 1-Deoxy-D-xylulose + H+ + Thiocarboxy-[sulfur-carrier protein] -> 2-[(2R,5Z)-2-Carboxy-4-methylthiazol-5(2H)-ylidene]ethyl phosphate + 2 H2O + [Sulfur-carrier protein]-Gly-Gly | cytosol | 2.8.1.10 | G_RTMO05971 | -
CMTEPISO: 2-(2-carboxy-4-methylthiazol-5-yl)ethyl phosphate isomerase | 2-[(2R,5Z)-2-Carboxy-4-methylthiazol-5(2H)-ylidene]ethyl phosphate <-> 2-(2-Carboxy-4-methylthiazol-5-yl)ethyl phosphate | cytosol | 5.3.99.10 | G_RTMO05970 | -
ATPTAT: ATP:[ThiS] adenylyltransferase | ATP + 2 H+ + [Sulfur-carrier protein]-Gly-Gly -> Adenylyl-[sulfur-carrier protein] + Pyrophosphate | cytosol | 2.7.7.73 | G_RTMO05973 | -
THIOD: Sulfur transferase | Adenylyl-[sulfur-carrier protein] + [Enzyme]-S-sulfanylcysteine + Hydrogen-Acceptor <-> Acceptor + AMP + [Enzyme]-cysteine + 2 H+ + Thiocarboxy-[sulfur-carrier protein] | cytosol | 2.8.1.11 | G_RTMO06132 | -
LCTST: L-cysteine:[ThiI] sulfurtransferase | L-Cysteine + [Enzyme]-cysteine <-> L-Alanine + [Enzyme]-S-sulfanylcysteine | cytosol | 2.8.1.7 | G_RTMO05972 | -
HMP: 5-amino-1-(5-phospho-D-ribosyl)imidazole formate-lyase | Aminoimidazole + S-Adenosyl-L-methionine -> 4-Amino-2-methyl-5-phosphomethylpyrimidine + CO + 5'-Deoxyadenosine + Formate + 4 H+ + L-Methionine | cytosol | 4.1.99.17 | G_RTMO06131 | -

Genes: RTMO04039, RTMO02818, RTMO01875, RTMO12345, RTMO03651, G_RTMO05970, G_RTMO05971, G_RTMO05972, G_RTMO05973, G_RTMO05985, G_RTMO06131, G_RTMO06132